One subsystem of AGORA2 Escherichia coli KTE43, a genome-scale metabolic model of Escherichia coli KTE43, version 2.01: 38 reactions and 73 genes.

- H2O + Salicin 6-phosphate → 2-(Hydroxymethyl)phenol + D-Glucose 6-phosphate in the cytosol. 6-phospho-beta-glucosidase (EC 3.2.1.86), encoded by WP_000110352.1 or WP_050559545.1 or WP_000012593.1 or WP_000643244.1 or WP_001350137.1 or WGG_RS04200 or WGG_RS15015 or WGG_RS08425.
- D-Glucose 6-phosphate ⇌ beta-D-glucose 6-phosphate in the cytosol. alpha-D-Glucose 6-phosphate ketol-isomerase (EC 5.3.1.9), encoded by WGG_RS02570 or WP_000789981.1.
- beta-D-glucose 6-phosphate ⇌ D-Fructose 6-phosphate in the cytosol. beta-D-Glucose 6-phosphate ketol-isomerase (EC 5.3.1.9), encoded by WP_000789981.1 or WGG_RS02570.
- ATP + D-Fructose 6-phosphate → ADP + D-Fructose 1,6-bisphosphate + H+ in the cytosol. Phosphofructokinase (EC 2.7.1.11), encoded by 1169360.3.1860_23.peg or 1169360.3.4164_22.peg.
- D-Fructose 1,6-bisphosphate ⇌ Dihydroxyacetone phosphate + Glyceraldehyde 3-phosphate in the cytosol. Fructose-Bisphosphate Aldolase (EC 4.1.2.13), encoded by 1169360.3.2309_4.peg or 1169360.3.3089_5.peg or 1169360.3.3706_5.peg.
- Dihydroxyacetone phosphate ⇌ Glyceraldehyde 3-phosphate in the cytosol. Triose-Phosphate Isomerase (EC 5.3.1.1), encoded by 1169360.3.4167_45.peg.
- Glyceraldehyde 3-phosphate + NAD+ + phosphate ⇌ 3-Phospho-D-glyceroyl phosphate + H+ + NADH in the cytosol. Glyceraldehyde-3-Phosphate Dehydrogenase (EC 1.2.1.12, 1.2.1.59), encoded by 1169360.3.1585_11.peg.
- 3-Phospho-D-glyceroyl phosphate + H2O → 3-Phospho-D-glycerate + H+ + phosphate in the cytosol. Acylphosphatase (EC 3.6.1.7), encoded by WGG_RS17850.
- 3-Phospho-D-glycerate + ATP ⇌ 3-Phospho-D-glyceroyl phosphate + ADP in the cytosol. Phosphoglycerate Kinase (EC 2.7.2.3), encoded by 1169360.3.3090_30.peg.
- 3-Phospho-D-glyceroyl phosphate ⇌ 2,3-bisphosphonato-D-glycerate(5-) + H+ in the cytosol. Diphosphoglyceromutase (EC 5.4.2.4), encoded by WGG_RS12295.
- D-Glycerate 2-phosphate ⇌ 3-Phospho-D-glycerate in the cytosol. Phosphoglycerate Mutase (EC 5.4.2.1, 5.4.2.11, 5.4.2.12), encoded by 1169360.3.38_33.peg or 1169360.3.826_33.peg.
- D-Fructose 1,6-bisphosphate + H2O → D-Fructose 6-phosphate + phosphate in the cytosol. Fructose-Bisphosphatase (EC 3.1.3.11), encoded by 1169360.3.3099_10.peg or 1169360.3.4173_10.peg or 1169360.3.4609_8.peg.
- D-Glucose 6-phosphate ⇌ D-Fructose 6-phosphate in the cytosol. Glucose-6-Phosphate Isomerase (EC 5.3.1.9), encoded by 1169360.3.4282_27.peg.
- beta D-Glucose 1-phosphate ⇌ beta-D-glucose 6-phosphate in the cytosol. phosphoglucomutase (EC 5.4.2.2), encoded by (WGG_RS15715 or WP_000775770.1) or (WGG_RS15715 or WP_000775770.1).
- D-Glucose 1-phosphate ⇌ D-Glucose 6-phosphate in the cytosol. Phosphoglucomutase (EC 5.4.2.2, 5.4.2.5, 5.4.2.8), encoded by (WP_001295873.1 or WGG_RS19365) or (WGG_RS15715 or WP_000775770.1).
- H2O + Salicin 6-phosphate → 2-(Hydroxymethyl)phenol + beta-D-glucose 6-phosphate in the cytosol. Salicin 6 phosphate glucohydrolase (EC 3.2.1.86), encoded by WGG_RS09380 or (WP_001350137.1 or WGG_RS04200 or WGG_RS15015 or WGG_RS08425 or WP_000110352.1 or WP_050559545.1 or WP_000012593.1 or WP_000643244.1) or (WP_050559545.1 or WP_000110352.1 or WP_000643244.1 or WP_000012593.1 or WGG_RS04200 or WP_001350137.1 or WGG_RS08425 or WGG_RS15015).
- Arbutin 6-phosphate + H2O → D-Glucose 6-phosphate + Hydroquinone in the cytosol. Arbutin 6-phosphate glucohydrolase (EC 3.2.1.86), encoded by WGG_RS15015 or WGG_RS08425 or WGG_RS04200 or WP_001350137.1 or WP_000643244.1 or WP_000012593.1 or WP_050559545.1 or WP_000110352.1.
- Arbutin 6-phosphate + H2O → beta-D-glucose 6-phosphate + Hydroquinone in the cytosol. Arbutin 6-phosphate glucohydrolase (EC 3.2.1.86), encoded by WGG_RS09380 or (WGG_RS04200 or WP_001350137.1 or WGG_RS15015 or WGG_RS08425 or WP_050559545.1 or WP_000110352.1 or WP_000643244.1 or WP_000012593.1) or (WGG_RS08425 or WGG_RS15015 or WP_001350137.1 or WGG_RS04200 or WP_000012593.1 or WP_000643244.1 or WP_000110352.1 or WP_050559545.1).
- alpha-D-Hexose 1-phosphate ⇌ alpha-D-Hexose 6-phosphate in the cytosol. alpha-D-Hexose 1-phosphate 1,6-phosphomutase, encoded by WGG_RS15715 or WP_000775770.1.
- Ethanol + NAD+ ⇌ Acetaldehyde + H+ + NADH in the cytosol. alcohol dehydrogenase (ethanol) (EC 1.1.1.1, 1.1.1.71), encoded by (WP_000234751.1 or WGG_RS15210 or WP_000737378.1 or WGG_RS04855 or WGG_RS21090 or WGG_RS00865 or WGG_RS03350 or WP_001058819.1 or WGG_RS16090 or WGG_RS19425) or (WGG_RS16090 or WGG_RS19425 or WP_001058819.1 or WGG_RS03350 or WGG_RS21090 or WGG_RS00865 or WGG_RS04855 or WP_000737378.1 or WGG_RS15210 or WP_000234751.1).
- Acetaldehyde + H2O + NAD+ → Acetate + 2 H+ + NADH in the cytosol. Aldehyde Dehydrogenase (Acetaldehyde, NAD) (EC 1.2.1.3, 1.2.1.5), encoded by WP_001075697.1 or WP_000115980.1 or WP_000153502.1 or WP_000183974.1.
- Acetate + ATP + CoA → Acetyl-CoA + AMP + Diphosphate in the cytosol. Acetyl Coenzyme A Synthetase (EC 6.2.1.1), encoded by WP_000078222.1 or WGG_RS02310.
- S-Acetyldihydrolipoamide + CoA ⇌ Acetyl-CoA + dihydrolipoamide in the cytosol. pyruvate dehydrogenase (dihydrolipoamide) reversible (EC 2.3.1.12), encoded by WGG_RS22280.
- dihydrolipoamide + NAD+ → H+ + lipoamide + NADH in the cytosol. pyruvate dehydrogenase (dihydrolipoamide dehydrogenase) (EC 1.8.1.4), encoded by WGG_RS22275 or WGG_RS02425 or WGG_RS22275 or WGG_RS21210.
- D-Glyceraldehyde + H2O + NAD+ → D-glycerate + 2 H+ + NADH in the cytosol. aldehyde dehydrogenase D glyceraldehyde NAD, encoded by WP_000153502.1 or WP_001075697.1 or WP_000115980.1 or WP_000183974.1.
- 6-Phospho-beta-D-glucosyl-(1,4)-D-glucose + H2O → D-Glucose 6-phosphate + D-glucose in the cytosol. 6-phospho-beta-glucosidase (EC 3.2.1.86), encoded by (WGG_RS04200 or WP_001350137.1 or WGG_RS15015 or WGG_RS08425 or WP_050559545.1 or WP_000110352.1 or WP_000012593.1 or WP_000643244.1) or (WP_000643244.1 or WP_000012593.1 or WP_000110352.1 or WP_050559545.1 or WGG_RS15015 or WGG_RS08425 or WP_001350137.1 or WGG_RS04200).
- beta D-glucose ⇌ D-glucose in the cytosol. aldose 1-epimerase (glucose), reversible (EC 5.1.3.3), encoded by (WGG_RS03335 or WGG_RS19095) or WGG_RS19080.
- ATP + D-glucose → ADP + D-Glucose 6-phosphate + H+ in the cytosol. Hexokinase (D-Glucose:ATP) (EC 2.7.1.1, 2.7.1.2), encoded by WGG_RS10735 or WP_000170341.1.
- D-Glycerate 2-phosphate ⇌ H2O + Phosphoenolpyruvate in the cytosol. Enolase (EC 4.2.1.11), encoded by 1169360.3.2931_3.peg.
- ADP + H+ + Phosphoenolpyruvate → ATP + Pyruvate in the cytosol. Pyruvate Kinase (EC 2.7.1.40), encoded by 1169360.3.1812_36.peg or 1169360.3.1994_36.peg.
- L-lactate + NAD+ ⇌ H+ + NADH + Pyruvate in the cytosol. L-Lactate Dehydrogenase (EC 1.1.1.27), encoded by (WGG_RS04780 or WGG_RS01685) or (WGG_RS04780 or WGG_RS01685).
- ATP + H2O + Pyruvate → AMP + 2 H+ + Phosphoenolpyruvate + phosphate in the cytosol. phosphoenolpyruvate synthase (EC 2.7.9.2), encoded by WP_000069381.1 or WGG_RS14315.
- ATP + D-Fructose 1-phosphate → ADP + D-Fructose 1,6-bisphosphate + H+ in the cytosol. fructose-1-phosphate kinase (EC 2.7.1.56), encoded by ((WP_000091263.1 or WGG_RS11740) and unknown gene) or (WP_000053414.1 or WGG_RS19090).
- D-Glucose 1-phosphate + H2O → D-glucose + phosphate in the cytosol. Glucose-1-phosphatase, irreversible, encoded by WGG_RS17725.
- ATP + D-Glucose 1-phosphate + H+ → ADP alpha-D-glucoside(2-) + Diphosphate in the cytosol. glucose-1-phosphate adenylyltransferase (EC 2.7.7.27), encoded by (WP_000253971.1 or WGG_RS05660) and unknown gene.
- ATP + beta D-glucose → ADP + beta-D-glucose 6-phosphate + H+ in the cytosol. ATPD-glucose 6-phosphotransferase (EC 2.7.1.1), encoded by WP_000170341.1 or WGG_RS10735.
- 3-Phospho-D-erythronate ⇌ H2O + Phosphoenol-4-deoxy-3-tetrulosonate in the cytosol. 3-Phospho-D-erythronate hydro-lyase, encoded by WP_001255607.1 or WGG_RS11265.
- ATP + D-Tagatose 6-phosphate → ADP + H+ + D-Tagatose 1,6-biphosphate in the cytosol. Phosphofructokinase (EC 2.7.1.11), encoded by ((WP_000091263.1 or WGG_RS11740) and unknown gene) or WGG_RS03170 or (WP_000053414.1 or WGG_RS19090).

Genes: WP_000110352.1, WP_050559545.1, WP_000012593.1, WP_000643244.1, WP_001350137.1, WGG_RS04200, WGG_RS15015, WGG_RS08425, WGG_RS09380, WP_000078222.1, WGG_RS02310, WGG_RS17850, WGG_RS15715, WP_000775770.1, WP_000234751.1, WGG_RS15210, WP_000737378.1, WGG_RS04855, WGG_RS21090, WGG_RS00865, WGG_RS03350, WP_001058819.1, WGG_RS16090, WGG_RS19425, WP_001075697.1, WP_000115980.1, WP_000153502.1, WP_000183974.1, WGG_RS12295, 1169360.3.2931_3.peg, 1169360.3.2309_4.peg, 1169360.3.3089_5.peg, 1169360.3.3706_5.peg, 1169360.3.3099_10.peg, 1169360.3.4173_10.peg, 1169360.3.4609_8.peg, WP_000091263.1, WGG_RS11740, WP_000053414.1, WGG_RS19090, WGG_RS17725, WGG_RS02570, WP_000789981.1, WGG_RS03335, WGG_RS19095, WGG_RS19080, 1169360.3.1585_11.peg, WP_000253971.1, WGG_RS05660, WGG_RS10735, WP_000170341.1, WGG_RS04780, WGG_RS01685, WGG_RS22280, WGG_RS22275, WGG_RS02425, WGG_RS21210, WP_001255607.1, WGG_RS11265, 1169360.3.1860_23.peg, 1169360.3.4164_22.peg, WGG_RS03170, 1169360.3.4282_27.peg, 1169360.3.3090_30.peg, 1169360.3.38_33.peg, 1169360.3.826_33.peg, WP_001295873.1, WGG_RS19365, WP_000069381.1, WGG_RS14315, 1169360.3.1812_36.peg, 1169360.3.1994_36.peg, 1169360.3.4167_45.peg

Subsystem: Glycolysis/gluconeogenesis